Model Exported from COBRA Toolbox (emilpaulitz/PCM): MetaCyc:inosine-5'-phosphate biosynthesis II
Organism: an organism or community that the file does not name
4 reactions and 2 genes.

1. IMP 1,2-hydrolase (decyclizing), EC 3.5.4.10
   H2O, water + Inosine 5-Monophosphate ⇌ 5-Formamidoimidazole-4-carboxamide ribotide  (chloroplast)
   Genes: lcl_AYRZ02000001.1_prot_PHT93336.1_1218

2. SAICAR synthetase, EC 6.3.2.6
   Adenosine 5-triphosphate + Aspartate + 5-amino-1-(5-phosphonato-D-ribosyl)imidazolium-4-carboxylate → Adenosine 5-diphosphate + Orthophosphate + 2 H+, proton + (2S)-2-[5-amino-1-(5-O-phosphonato-beta-D-ribosyl)imidazole-4-carboxamido]succinate  (chloroplast)
   Genes: T459_03062

3. 1-(5-phospho-D-ribosyl)-5-amino-4-imidazolecarboxylate carboxy-lyase, EC 4.1.1.21
   H+, proton + 5-amino-1-(5-phosphonato-D-ribosyl)imidazolium-4-carboxylate ⇌ CO2, carbon dioxide + 5-Aminoimidazole ribonucleotide  (chloroplast)

4. 1-(5'-phosphoribosyl)-5-amino-4-(N-succinocarboxamide)-imidazole AMP-lyase, EC 4.3.2.2
   (2S)-2-[5-amino-1-(5-O-phosphonato-beta-D-ribosyl)imidazole-4-carboxamido]succinate → Fumarate + 5-amino-1-(5-phospho-D-ribosyl)imidazole-4-carboxamide  (chloroplast)

Genes: lcl_AYRZ02000001.1_prot_PHT93336.1_1218, T459_03062